A KEGG organism pathway
Organism: Orcinus orca (killer whale) (Eukaryotes > Animals > Mammals > Artiodactyla) (part 2 of 3)
Projected from a reference pathway through KEGG orthologs, so not all of it need apply to this organism.

Further reactions
* Pyruvate <=> Acetyl-CoA. Pyruvate + CoA + NAD+ <=> Acetyl-CoA + CO2 + NADH + H+ (R00209, EC 1.2.1.104). Catalysed by pyruvate dehydrogenase E1 component subunit alpha: PDHA1 (101271664), PDHA2 (101288495); pyruvate dehydrogenase E1 component subunit beta: PDHB (101287798); dihydrolipoyl dehydrogenase: DLD; pyruvate dehydrogenase E2 component (dihydrolipoyllysine-residue acetyltransferase): DLAT (101273381).
* Oxaloacetate <=> Phosphoenolpyruvate. GTP + Oxaloacetate <=> GDP + Phosphoenolpyruvate + CO2 (R00431, EC 4.1.1.32). Catalysed by phosphoenolpyruvate carboxykinase (GTP): PCK2 (101275401), PCK1 (101284360).
* Oxaloacetate <=> Phosphoenolpyruvate. ITP + Oxaloacetate <=> IDP + Phosphoenolpyruvate + CO2 (R00726, EC 4.1.1.32). Catalysed by phosphoenolpyruvate carboxykinase (GTP): PCK2, PCK1.
* Sinapyl alcohol <=> Syringyl lignin (R03919, EC 1.11.1.7). Catalysed by peroxiredoxin 6: PRDX6 (101273194).
* 3,4-Dihydroxy-L-phenylalanine <=> Dopamine. 3,4-Dihydroxy-L-phenylalanine <=> Dopamine + CO2 (R02080, EC 4.1.1.28). Catalysed by aromatic-L-amino-acid/L-tryptophan decarboxylase: DDC.
* Dopamine <=> 3,4-Dihydroxyphenylacetaldehyde. Dopamine + H2O + Oxygen <=> 3,4-Dihydroxyphenylacetaldehyde + Ammonia + Hydrogen peroxide (R04300, EC 1.4.3.21, 1.4.3.4). Catalysed by monoamine oxidase: MAOB (101272484), 101272725; primary-amine oxidase: AOC2 (101271343), AOC3 (101278767).
* L-Tyrosine <=> 3-(4-Hydroxyphenyl)pyruvate. L-Tyrosine + H2O + Oxygen <=> 3-(4-Hydroxyphenyl)pyruvate + Ammonia + Hydrogen peroxide (R00729, EC 1.4.3.2). Catalysed by L-amino-acid oxidase: 101272245, IL4I1 (101278148).
* L-Tyrosine <=> 3,4-Dihydroxy-L-phenylalanine. L-Tyrosine + Oxygen <=> 3,4-Dihydroxy-L-phenylalanine + H2O (R00731, EC 1.14.18.1). Catalysed by tyrosinase: TYR (101280655).
* L-Tyrosine <=> 3-(4-Hydroxyphenyl)pyruvate. L-Tyrosine + 2-Oxoglutarate <=> 3-(4-Hydroxyphenyl)pyruvate + L-Glutamate (R00734, EC 2.6.1.1, 2.6.1.5). Catalysed by tyrosine aminotransferase: TAT; aspartate aminotransferase, cytoplasmic: GOT1L1, GOT1; aspartate aminotransferase, mitochondrial: GOT2.
* L-Tyrosine <=> Tyramine. L-Tyrosine <=> Tyramine + CO2 (R00736, EC 4.1.1.28). Catalysed by aromatic-L-amino-acid/L-tryptophan decarboxylase: DDC.
* Tyramine <=> Dopamine. Tyramine + Oxygen + NADH + H+ <=> Dopamine + NAD+ + H2O (R02383, EC 1.14.18.1). Catalysed by tyrosinase: TYR.
* L-Tyrosine <=> 3,4-Dihydroxy-L-phenylalanine. L-Tyrosine + Tetrahydrobiopterin + Oxygen <=> 3,4-Dihydroxy-L-phenylalanine + 4a-Hydroxytetrahydrobiopterin (R07212, EC 1.14.16.2). Catalysed by tyrosine 3-monooxygenase: TH (101278256).
* Coniferyl alcohol <=> Guaiacyl lignin (R02596, EC 1.11.1.7). Catalysed by peroxiredoxin 6: PRDX6.
* 4-Coumaryl alcohol <=> p-Hydroxyphenyl lignin (R04007, EC 1.11.1.7). Catalysed by peroxiredoxin 6: PRDX6.
* Dimethylallyl diphosphate <=> tRNA containing 6-isopentenyladenosine. Dimethylallyl diphosphate + tRNA adenine <=> Diphosphate + tRNA containing 6-isopentenyladenosine (R01122, EC 2.5.1.75). Catalysed by tRNA dimethylallyltransferase: TRIT1 (101285583).
* Menaquinone <=> Menaquinol. Menaquinone + H+ + NADH <=> Menaquinol + NAD+ (R02964, EC 1.6.5.2). Catalysed by NAD(P)H dehydrogenase (quinone): NQO1 (101280660).
* Menaquinol <=> 2,3-Epoxymenaquinone. 2,3-Epoxymenaquinone + Gla protein + H2O <=> Menaquinol + Gla protein precursor + CO2 + Oxygen (R09991, EC 4.1.1.90). Catalysed by vitamin K-dependent gamma-carboxylase: GGCX (101285440).
* Menaquinone <=> 2,3-Epoxymenaquinone. 2,3-Epoxymenaquinone + Dithiothreitol <=> Menaquinone + Oxidized dithiothreitol + H2O (R09992, EC 1.17.4.4). Catalysed by vitamin-K-epoxide reductase (warfarin-sensitive): VKORC1L1 (101271099), VKORC1 (101284991).
* Phylloquinol <=> Phylloquinone. Phylloquinone + NADH + H+ <=> Phylloquinol + NAD+ (R03816, EC 1.6.5.2). Catalysed by NAD(P)H dehydrogenase (quinone): NQO1.
* Phylloquinone <=> Vitamin K1 epoxide. Phylloquinone + Oxidized dithiothreitol + H2O <=> Vitamin K1 epoxide + Dithiothreitol (R03511, EC 1.17.4.4). Catalysed by vitamin-K-epoxide reductase (warfarin-sensitive): VKORC1L1, VKORC1.
* Phylloquinol <=> Vitamin K1 epoxide. Gla protein + Vitamin K1 epoxide + H2O <=> Gla protein precursor + Phylloquinol + CO2 + Oxygen (R05144, EC 4.1.1.90). Catalysed by vitamin K-dependent gamma-carboxylase: GGCX.
* L-Histidine <=> Histamine. L-Histidine <=> Histamine + CO2 (R01167, EC 4.1.1.22). Catalysed by histidine decarboxylase: HDC (101285813).
* 2-Oxoglutarate <=> Succinyl-CoA. 2-Oxoglutarate + CoA + NAD+ <=> Succinyl-CoA + CO2 + NADH + H+ (R08549, EC 1.2.1.105). Catalysed by 2-oxoglutarate dehydrogenase E1 component: OGDH (101269185), OGDHL (101288463); dihydrolipoyl dehydrogenase: DLD; 2-oxoglutarate dehydrogenase E2 component (dihydrolipoamide succinyltransferase): DLST (101283861).
* L-Glutamate <=> L-Glutamyl 5-phosphate. ATP + L-Glutamate <=> ADP + L-Glutamyl 5-phosphate (R00239, EC 2.7.2.11). Catalysed by delta-1-pyrroline-5-carboxylate synthetase: ALDH18A1 (101283575).
* L-Glutamate <=> N-Acetyl-L-glutamate. Acetyl-CoA + L-Glutamate <=> CoA + N-Acetyl-L-glutamate (R00259, EC 2.3.1.1). Catalysed by N-acetylglutamate synthase: NAGS (101281958).
* Uroporphyrinogen I <=> Coproporphyrinogen I. Uroporphyrinogen I <=> Coproporphyrinogen I + 4 CO2 (R04972, EC 4.1.1.37). Catalysed by uroporphyrinogen decarboxylase: UROD.
* Coproporphyrinogen III <=> Coproporphyrin III. Coproporphyrinogen III + 3 Oxygen <=> Coproporphyrin III + 3 Hydrogen peroxide (R04178, EC 1.3.3.15). Catalysed by protoporphyrinogen/coproporphyrinogen III oxidase: PPOX.
* Heme <=> Biliverdin. Heme + 3 [Reduced NADPH---hemoprotein reductase] + 3 Oxygen <=> Biliverdin + CO + Fe2+ + 3 [Oxidized NADPH---hemoprotein reductase] + 3 H2O (R00311, EC 1.14.14.18). Catalysed by heme oxygenase 1: HMOX1 (101282134); heme oxygenase 2: HMOX2 (101279301).
* Heme <=> Heme O. Heme + H2O + trans,trans-Farnesyl diphosphate <=> Heme O + Diphosphate (R07411, EC 2.5.1.141). Catalysed by heme o synthase: 101276582.
* Heme O <=> Heme A. Heme O + H2O + 2 Acceptor <=> Heme A + 2 Reduced acceptor (R07412, EC 1.17.99.9). Catalysed by heme a synthase: COX15 (101278715).
* 3-Phospho-D-glycerate <=> 3-Phospho-D-glyceroyl phosphate. ATP + 3-Phospho-D-glycerate <=> ADP + 3-Phospho-D-glyceroyl phosphate (R01512, EC 2.7.2.3). Catalysed by phosphoglycerate kinase: PGK1 (101276124).
* 3-Phospho-D-glycerate <=> 3-Phosphonooxypyruvate. 3-Phospho-D-glycerate + NAD+ <=> 3-Phosphonooxypyruvate + NADH + H+ (R01513, EC 1.1.1.95). Catalysed by D-3-phosphoglycerate dehydrogenase / 2-oxoglutarate reductase: PHGDH (101284785).
* L-Serine <=> Pyruvate. L-Serine <=> Pyruvate + Ammonia (R00220, EC 4.3.1.17, 4.3.1.19). Catalysed by L-serine/L-threonine ammonia-lyase: SDSL (101270164), SDS (101278597).
* L-Serine <=> O-Phospho-L-serine. O-Phospho-L-serine + H2O <=> L-Serine + Orthophosphate (R00582, EC 3.1.3.3). Catalysed by phosphoserine phosphatase: PSPH (101269373).
* O-Phospho-L-serine <=> 3-Phosphonooxypyruvate. O-Phospho-L-serine + 2-Oxoglutarate <=> 3-Phosphonooxypyruvate + L-Glutamate (R04173, EC 2.6.1.52). Catalysed by phosphoserine aminotransferase: 101279373.
* L-Serine <=> L-Cysteine. L-Serine + Hydrogen sulfide <=> L-Cysteine + H2O (R00891, EC 4.2.1.22). Catalysed by cystathionine beta-synthase: CBS (101281381).
* L-Serine <=> L-Cystathionine. L-Serine + L-Homocysteine <=> L-Cystathionine + H2O (R01290, EC 4.2.1.22). Catalysed by cystathionine beta-synthase: CBS.
* L-Cystathionine <=> L-Cysteine. L-Cystathionine + H2O <=> L-Cysteine + Ammonia + 2-Oxobutanoate (R01001, EC 4.4.1.1). Catalysed by cystathionine gamma-lyase: CTH (101278105).
* L-Cystathionine <=> L-Homocysteine. L-Cystathionine + H2O <=> L-Homocysteine + Ammonia + Pyruvate (R01286, EC 4.4.1.13). Catalysed by kynurenine---oxoglutarate transaminase / cysteine-S-conjugate beta-lyase / glutamine---phenylpyruvate transaminase: KYAT3 (101285560), KYAT1 (101290033).
* L-Homocysteine <=> L-Methionine. 5-Methyltetrahydrofolate + L-Homocysteine <=> Tetrahydrofolate + L-Methionine (R00946, EC 2.1.1.13). Catalysed by 5-methyltetrahydrofolate--homocysteine methyltransferase: MTR (101274110).
* 2-Oxo-5-methylthiopentanoic acid <=> Homomethionine. 2-Oxo-5-methylthiopentanoic acid + L-Amino acid <=> Homomethionine + 2-Oxo acid (R08622, EC 2.6.1.-). Catalysed by branched-chain amino acid aminotransferase: BCAT1, BCAT2.
* L-Homocysteine <=> L-Methionine. Betaine + L-Homocysteine <=> N,N-Dimethylglycine + L-Methionine (R02821, EC 2.1.1.5). Catalysed by betaine-homocysteine S-methyltransferase: BHMT (101282223).
* L-Homocysteine <=> L-Methionine. S-Methyl-L-methionine + L-Homocysteine <=> 2 L-Methionine (R11063, EC 2.1.1.10). Catalysed by homocysteine S-methyltransferase: BHMT2 (101281973).
* D-Glycerate <=> 2-Phospho-D-glycerate. D-Glycerate + ATP <=> 2-Phospho-D-glycerate + ADP (R08572, EC 2.7.1.165). Catalysed by glycerate 2-kinase: GLYCTK (101290448).
* 2-Phospho-D-glycerate <=> Phosphoenolpyruvate. 2-Phospho-D-glycerate <=> Phosphoenolpyruvate + H2O (R00658, EC 4.2.1.11). Catalysed by enolase 1/2/3: ENO1 (101276764), ENO3 (101281561), ENO2 (101288340); enolase 4: ENO4 (101280720).
* 2-Phospho-D-glycerate <=> 3-Phospho-D-glycerate (R01518, EC 5.4.2.11). Catalysed by 2,3-bisphosphoglycerate-dependent phosphoglycerate mutase: PGAM1 (101269619), PGAM2 (101274638); bisphosphoglycerate/phosphoglycerate mutase: 101286738, BPGM (101287641).
* Ammonia <=> L-Glutamine. L-Glutamine + H2O <=> L-Glutamate + Ammonia (R00256, EC 3.5.1.2, 6.3.5.5). Catalysed by glutaminase: GLS (101272028), GLS2 (101280405); carbamoyl-phosphate synthase / aspartate carbamoyltransferase / dihydroorotase: CAD.
* L-Proline <=> (S)-1-Pyrroline-5-carboxylate. L-Proline + NAD+ <=> (S)-1-Pyrroline-5-carboxylate + NADH + H+ (R01248, EC 1.5.1.2). Catalysed by pyrroline-5-carboxylate reductase: PYCR1 (101276776), PYCR3 (101281552), PYCR2 (101287221).
* L-Proline <=> (S)-1-Pyrroline-5-carboxylate. L-Proline + NADP+ <=> (S)-1-Pyrroline-5-carboxylate + NADPH + H+ (R01251, EC 1.5.1.2). Catalysed by pyrroline-5-carboxylate reductase: PYCR1, PYCR3, PYCR2.
* L-Proline <=> (S)-1-Pyrroline-5-carboxylate. L-Proline + Quinone <=> (S)-1-Pyrroline-5-carboxylate + Hydroquinone (R01253, EC 1.5.5.2). Catalysed by proline dehydrogenase: PRODH (101282165).
* ATP + Glycerol <=> ADP + sn-Glycerol 3-phosphate (R00847, EC 2.7.1.30). Catalysed by glycerol kinase: GK (101272969), 101276047, GK2 (101282677).
* ATP + Glycerone <=> ADP + Glycerone phosphate (R01011, EC 2.7.1.29). Catalysed by triose/dihydroxyacetone kinase / FAD-AMP lyase (cyclizing): TKFC (101271651).
* ADP <=> ATP. ATP + H2O <=> ADP + Orthophosphate (R00086, EC 3.6.1.15, 3.6.1.5, 3.6.1.-). Catalysed by adenosinetriphosphatase: ENTPD2 (101275661); apyrase: ENTPD1 (101284487), ENTPD3 (101288931); nucleoside-triphosphatase: NTPCR (101284531).
* ATP + 1-Acylglycerol <=> ADP + 1-Acyl-sn-glycerol 3-phosphate (R02757, EC 2.7.1.94). Catalysed by acylglycerol kinase: AGK (101276437).
* Links 1-Acylglycerol and Glycerol. 1-Acylglycerol + H2O <=> Glycerol + Fatty acid (R01351, EC 3.1.1.23). Catalysed by acylglycerol lipase: MGLL (101285325); abhydrolase domain-containing protein 16A: ABHD16A (101287539).
* Links Glycerol and D-Glyceraldehyde. Glycerol + NAD+ <=> D-Glyceraldehyde + NADH + H+ (R01036, EC 1.1.1.21). Catalysed by aldehyde reductase: AKR1B1 (101287897).
* Links D-Glyceraldehyde and D-Glycerate. D-Glyceraldehyde + NAD+ + H2O <=> D-Glycerate + NADH + H+ (R01752, EC 1.2.1.3). Catalysed by aldehyde dehydrogenase (NAD+): ALDH3A2, ALDH16A1, ALDH1B1, ALDH2; aldehyde dehydrogenase family 9 member A1: ALDH9A1; aldehyde dehydrogenase family 7 member A1: ALDH7A1.
* Links Glycerol and Triacylglycerol. Glycerol + Fatty acid <=> Triacylglycerol (R01350, EC 3.1.1.34). Catalysed by lipoprotein lipase: LPL (101284828).
* Links Triacylglycerol and 1,2-Diacyl-sn-glycerol. Triacylglycerol + H2O <=> 1,2-Diacyl-sn-glycerol + Fatty acid (R02250, EC 3.1.1.3). Catalysed by bile salt-stimulated lipase: CEL (101274747); patatin-like phospholipase domain-containing protein 3: PNPLA3 (101278189); pancreatic triacylglycerol lipase: PNLIP (101282289); pancreatic lipase-related protein 1: PNLIPRP1 (101282048); pancreatic lipase-related protein 2: 101281463; pancreatic lipase-related protein 3: PNLIPRP3 (101282538); gastric triacylglycerol lipase: 101290327; patatin-like phospholipase domain-containing protein 2: PNPLA2 (101283683); hepatic triacylglycerol lipase: LIPC (101275528); endothelial lipase: LIPG (101280035).
* 1,2-Diacyl-sn-glycerol <=> Phosphatidate. Phosphatidate + H2O <=> 1,2-Diacyl-sn-glycerol + Orthophosphate (R02239, EC 3.1.3.4). Catalysed by phospholipid phosphatase: PLPP3 (101269638), PLPP2 (101281392), PLPP1 (101285196); phosphatidate phosphatase LPIN: LPIN3 (101281905), LPIN1 (101288155), LPIN2 (101288744); diacylglycerol diphosphate phosphatase / phosphatidate phosphatase: PLPP4 (101272919), PLPP5 (101283303).
* Phosphatidylserine <=> Phosphatidylethanolamine. Phosphatidylserine <=> Phosphatidylethanolamine + CO2 (R02055, EC 4.1.1.65). Catalysed by phosphatidylserine decarboxylase: PISD (101269849).
* Phosphatidylethanolamine <=> Phosphatidate. Phosphatidylethanolamine + H2O <=> Ethanolamine + Phosphatidate (R02051, EC 3.1.4.4). Catalysed by phospholipase D1/2: PLD2 (101278706), PLD1 (101284082); phospholipase D3/4: PLD3 (101270872), PLD4 (101276131).
* Phosphatidate <=> CDP-diacylglycerol. CTP + Phosphatidate <=> Diphosphate + CDP-diacylglycerol (R01799, EC 2.7.7.41). Catalysed by phosphatidate cytidylyltransferase: CDS1 (101279450), CDS2 (101288240).
* Phosphatidylcholine <=> Phosphatidate. Phosphatidylcholine + H2O <=> Phosphatidate + Choline (R01310, EC 3.1.4.4). Catalysed by phospholipase D1/2: PLD2, PLD1; phospholipase D3/4: PLD3, PLD4.
* Phosphatidate <=> 1-Acyl-sn-glycerol 3-phosphate. Phosphatidate + CoA <=> 1-Acyl-sn-glycerol 3-phosphate + Acyl-CoA (R02241, EC 2.3.1.51). Catalysed by lysophosphatidate acyltransferase: AGPAT1 (101277978), AGPAT2 (101283053); lysocardiolipin and lysophospholipid acyltransferase: LCLAT1 (101283486); lysophospholipid acyltransferase 1/2: MBOAT1 (101269637), MBOAT2 (101273874); lysophosphatidic acid acyltransferase / lysophosphatidylinositol acyltransferase: AGPAT3 (101283458), 101286051; lysophosphatidiate acyltransferase: AGPAT5 (101284197).
* 1,2-Diacyl-sn-glycerol <=> Phosphatidate. ATP + 1,2-Diacyl-sn-glycerol <=> ADP + Phosphatidate (R02240, EC 2.7.1.107). Catalysed by diacylglycerol kinase (ATP): DGKQ (101269279), DGKA (101269394), DGKB (101270091), DGKE (101273624), DGKD (101278269), DGKK (101278272), DGKG (101281765), DGKI (101284087), DGKH (101284254), DGKZ (101285234).
* Links Triacylglycerol and 1,2-Diacyl-sn-glycerol. Triacylglycerol + CoA <=> 1,2-Diacyl-sn-glycerol + Acyl-CoA (R02251, EC 2.3.1.20). Catalysed by diacylglycerol O-acyltransferase 1: DGAT1 (101275488); 2-acylglycerol O-acyltransferase 3: MOGAT3 (101278069).
* Phosphatidylcholine <=> (9Z,12Z,15Z)-Octadecatrienoic acid. Phosphatidylcholine + H2O <=> 1-Acyl-sn-glycero-3-phosphocholine + (9Z,12Z,15Z)-Octadecatrienoic acid (R07859, EC 3.1.1.4). Catalysed by secretory phospholipase A2: PLA2G12B (101269636), 101271114, 101271361, PLA2G2F (101271607), PLA2G3 (101274156), PLA2G1B (101282600), PLA2G12A (101284911), 101285862, 101289960; phospholipase B1, membrane-associated: PLB1 (101277000); cytosolic phospholipase A2: PLA2G4F (101269805), PLA2G4E (101270052), PLA2G4A (101270543), PLA2G4D (101286206), PLA2G4B (117195357); calcium-independent phospholipase A2: PLA2G6 (101277123); HRAS-like suppressor 3: 101288356.
* Phosphatidylcholine <=> (9Z,12Z,15Z)-Octadecatrienoic acid. Phosphatidylcholine + H2O <=> 2-Acyl-sn-glycero-3-phosphocholine + (9Z,12Z,15Z)-Octadecatrienoic acid (R07860, EC 3.1.1.32). Catalysed by HRAS-like suppressor 3: 101288356.
* Phosphatidylethanolamine <=> 1,2-Diacyl-sn-glycerol. Phosphatidylethanolamine + H2O <=> 1,2-Diacyl-sn-glycerol + Ethanolamine phosphate (R02052, EC 3.1.4.62). Catalysed by sphingomyelin synthase / ceramide phosphoethanolamine synthase / phosphatidylethanolamine phospholipase C: SGMS1 (101278460), SGMS2 (101288900).
* Phosphatidylethanolamine <=> Phosphatidyl-N-methylethanolamine. S-Adenosyl-L-methionine + Phosphatidylethanolamine <=> S-Adenosyl-L-homocysteine + Phosphatidyl-N-methylethanolamine (R02056, EC 2.1.1.17). Catalysed by phosphatidylethanolamine/phosphatidyl-N-methylethanolamine N-methyltransferase: PEMT (101278054).
* Phosphatidyl-N-methylethanolamine <=> Phosphatidyl-N-dimethylethanolamine. S-Adenosyl-L-methionine + Phosphatidyl-N-methylethanolamine <=> S-Adenosyl-L-homocysteine + Phosphatidyl-N-dimethylethanolamine (R03424, EC 2.1.1.71). Catalysed by phosphatidylethanolamine/phosphatidyl-N-methylethanolamine N-methyltransferase: PEMT.
* Phosphatidyl-N-dimethylethanolamine <=> Phosphatidylcholine. S-Adenosyl-L-methionine + Phosphatidyl-N-dimethylethanolamine <=> S-Adenosyl-L-homocysteine + Phosphatidylcholine (R01320, EC 2.1.1.71). Catalysed by phosphatidylethanolamine/phosphatidyl-N-methylethanolamine N-methyltransferase: PEMT.
* Phosphatidylethanolamine <=> 1,2-Diacyl-sn-glycerol. CDP-ethanolamine + 1,2-Diacyl-sn-glycerol <=> CMP + Phosphatidylethanolamine (R02057, EC 2.7.8.1). Catalysed by ethanolaminephosphotransferase: 101286679, SELENOI (101287625); choline/ethanolamine phosphotransferase: CEPT1 (101285127).
* Phosphatidylserine <=> Phosphatidylethanolamine. Phosphatidylethanolamine + L-Serine <=> Phosphatidylserine + Ethanolamine (R07376, EC 2.7.8.29). Catalysed by phosphatidylserine synthase 2: PTDSS2 (101278674).
* ADP <=> ATP. ATP + NDP <=> ADP + Nucleoside triphosphate (R00331, EC 2.7.4.6). Catalysed by nucleoside-diphosphate kinase: NME4 (101271601), NME3 (101282221), NME6 (101283195), NME7 (101285935), NME1 (101286238), 105747718; adenylate/nucleoside-diphosphate kinase: AK9 (101275900).
* L-Ornithine <=> L-Glutamate 5-semialdehyde. L-Ornithine + 2-Oxoglutarate <=> L-Glutamate 5-semialdehyde + L-Glutamate (R00667, EC 2.6.1.13). Catalysed by ornithine--oxo-acid transaminase: OAT (101287603).
* L-Glutamate 5-semialdehyde <=> L-Glutamyl 5-phosphate. L-Glutamate 5-semialdehyde + Orthophosphate + NADP+ <=> L-Glutamyl 5-phosphate + NADPH + H+ (R03313, EC 1.2.1.41). Catalysed by delta-1-pyrroline-5-carboxylate synthetase: ALDH18A1.
* L-Ornithine <=> Putrescine. L-Ornithine <=> Putrescine + CO2 (R00670, EC 4.1.1.17). Catalysed by ornithine decarboxylase: ODC1 (101270298), 101272622.
* N-Methylputrescine <=> 1-Methylpyrrolinium. N-Methylputrescine + Oxygen + H+ <=> 1-Methylpyrrolinium + Hydrogen peroxide + Ammonia (R04027, EC 1.4.3.21). Catalysed by primary-amine oxidase: AOC2, AOC3.
* S-Adenosylmethioninamine + Putrescine <=> Spermidine. S-Adenosylmethioninamine + Putrescine <=> 5'-Methylthioadenosine + Spermidine (R01920, EC 2.5.1.16). Catalysed by spermidine synthase: SRM (101283589).
* sn-Glycerol 3-phosphate <=> Glycerone phosphate. sn-Glycerol 3-phosphate + NAD+ <=> Glycerone phosphate + NADH + H+ (R00842, EC 1.1.1.8). Catalysed by glycerol-3-phosphate dehydrogenase (NAD+): GPD1L (101269579), 101277550, GPD1 (101284095).
* sn-Glycerol 3-phosphate <=> Glycerone phosphate. sn-Glycerol 3-phosphate + FAD <=> Glycerone phosphate + FADH2 (R00848, EC 1.1.5.3). Catalysed by glycerol-3-phosphate dehydrogenase: GPD2 (101287409).
* sn-Glycerol 3-phosphate <=> 1-Acyl-sn-glycerol 3-phosphate. sn-Glycerol 3-phosphate + Acyl-CoA <=> 1-Acyl-sn-glycerol 3-phosphate + CoA (R00851, EC 2.3.1.15). Catalysed by glycerol-3-phosphate O-acyltransferase 1/2: GPAM (101270016), GPAT2 (101270310); glycerol-3-phosphate O-acyltransferase 3/4: GPAT3 (101282359), GPAT4 (101284379).
* D-Ribulose 5-phosphate <=> D-Xylulose 5-phosphate (R01529, EC 5.1.3.1). Catalysed by ribulose-phosphate 3-epimerase: 101270335, RPE (101281038).
* 4-Hydroxy-3-polyprenylbenzoate <=> 3,4-Dihydroxy-5-polyprenylbenzoate. 4-Hydroxy-3-polyprenylbenzoate + 2 Reduced [2Fe-2S] ferredoxin + Oxygen + 2 H+ <=> 3,4-Dihydroxy-5-polyprenylbenzoate + 2 Oxidized [2Fe-2S] ferredoxin + H2O (R08770, EC 1.14.15.45). Catalysed by 4-hydroxy-3-polyprenylbenzoate 5-hydroxylase / 2-methoxy-6-polyprenylphenol 4-hydroxylase: COQ6 (101279084).
* 3,4-Dihydroxy-5-polyprenylbenzoate <=> 3-Methoxy-4-hydroxy-5-polyprenylbenzoate. 3,4-Dihydroxy-5-polyprenylbenzoate + S-Adenosyl-L-methionine <=> 3-Methoxy-4-hydroxy-5-polyprenylbenzoate + S-Adenosyl-L-homocysteine (R08771, EC 2.1.1.114). Catalysed by polyprenyldihydroxybenzoate methyltransferase / 3-demethylubiquinol 3-O-methyltransferase: COQ3 (101278528).
* 3-Methoxy-4-hydroxy-5-polyprenylbenzoate <=> 2-Polyprenyl-6-methoxyphenol. 3-Methoxy-4-hydroxy-5-polyprenylbenzoate <=> 2-Polyprenyl-6-methoxyphenol + CO2 (R08772, EC 4.1.1.130). Catalysed by 4-hydroxy-3-methoxy-5-polyprenylbenzoate decarboxylase: COQ4 (101274422).
* 2-Polyprenyl-6-methoxyphenol <=> 2-Polyprenyl-6-methoxy-1,4-benzoquinone. 2-Polyprenyl-6-methoxyphenol + Oxygen <=> 2-Polyprenyl-6-methoxy-1,4-benzoquinone + H2O (R08773, EC 1.14.13.-). Catalysed by 4-hydroxy-3-polyprenylbenzoate 5-hydroxylase / 2-methoxy-6-polyprenylphenol 4-hydroxylase: COQ6.
* 2-Polyprenyl-6-methoxy-1,4-benzoquinone <=> 2-Polyprenyl-3-methyl-6-methoxy-1,4-benzoquinone. 2-Polyprenyl-6-methoxy-1,4-benzoquinone + S-Adenosyl-L-methionine <=> 2-Polyprenyl-3-methyl-6-methoxy-1,4-benzoquinone + S-Adenosyl-L-homocysteine (R08774). Catalysed by 2-methoxy-6-polyprenyl-1,4-benzoquinol methylase: COQ5.
* 2-Polyprenyl-3-methyl-6-methoxy-1,4-benzoquinone <=> 2-Polyprenyl-3-methyl-5-hydroxy-6-methoxy-1,4-benzoquinone. 2-Polyprenyl-3-methyl-6-methoxy-1,4-benzoquinone + Reduced acceptor + Oxygen <=> 2-Polyprenyl-3-methyl-5-hydroxy-6-methoxy-1,4-benzoquinone + Acceptor + H2O (R08775, EC 1.14.13.-). Catalysed by 3-demethoxyubiquinol 3-hydroxylase: COQ7.
* 2-Polyprenyl-3-methyl-5-hydroxy-6-methoxy-1,4-benzoquinone <=> Ubiquinone. 2-Polyprenyl-3-methyl-5-hydroxy-6-methoxy-1,4-benzoquinone + S-Adenosyl-L-methionine <=> Ubiquinone + S-Adenosyl-L-homocysteine (R08781, EC 2.1.1.64). Catalysed by polyprenyldihydroxybenzoate methyltransferase / 3-demethylubiquinol 3-O-methyltransferase: COQ3.
* 2-Polyprenyl-3-methyl-6-methoxy-1,4-benzoquinone <=> 2-Polyprenyl-3-methyl-5-hydroxy-6-methoxy-1,4-benzoquinone. 2-Polyprenyl-3-methyl-6-methoxy-1,4-benzoquinone + NADH + Oxygen <=> 2-Polyprenyl-3-methyl-5-hydroxy-6-methoxy-1,4-benzoquinone + NAD+ + H2O (R13408, EC 1.14.13.253). Catalysed by 3-demethoxyubiquinone 3-hydroxylase (NADH): COQ7.
* D-Fructose 6-phosphate <=> D-Fructose 1,6-bisphosphate. ATP + D-Fructose 6-phosphate <=> ADP + D-Fructose 1,6-bisphosphate (R00756, EC 2.7.1.11). Catalysed by 6-phosphofructokinase 1: PFKM (101275606), PFKP (101282752), PFKL (101284216).
* D-Fructose 1,6-bisphosphate <=> Glycerone phosphate + D-Glyceraldehyde 3-phosphate (R01068, EC 4.1.2.13). Catalysed by fructose-bisphosphate aldolase, class I: ALDOA (101269620), ALDOB (101271109), ALDOC (101276236).
* D-Glyceraldehyde 3-phosphate <=> Glycerone phosphate (R01015, EC 5.3.1.1). Catalysed by triosephosphate isomerase (TIM): TPI1 (101286992).
* D-Glyceraldehyde 3-phosphate <=> 3-Phospho-D-glyceroyl phosphate. D-Glyceraldehyde 3-phosphate + Orthophosphate + NAD+ <=> 3-Phospho-D-glyceroyl phosphate + NADH + H+ (R01061, EC 1.2.1.12). Catalysed by glyceraldehyde 3-phosphate dehydrogenase (phosphorylating): GAPDH (101280250); glyceraldehyde-3-phosphate dehydrogenase (phosphorylating), spermatogenic: GAPDHS (101280366).
* D-Glyceraldehyde 3-phosphate + D-Fructose 6-phosphate <=> D-Erythrose 4-phosphate + D-Xylulose 5-phosphate. D-Fructose 6-phosphate + D-Glyceraldehyde 3-phosphate <=> D-Erythrose 4-phosphate + D-Xylulose 5-phosphate (R01067, EC 2.2.1.1). Catalysed by transketolase: TKT (101275749), TKTL2 (101284805), TKTL1 (101287119).
* D-Glyceraldehyde 3-phosphate + Sedoheptulose 7-phosphate <=> D-Xylulose 5-phosphate + D-Ribose 5-phosphate. Sedoheptulose 7-phosphate + D-Glyceraldehyde 3-phosphate <=> D-Ribose 5-phosphate + D-Xylulose 5-phosphate (R01641, EC 2.2.1.1). Catalysed by transketolase: TKT, TKTL2, TKTL1.
* D-Ribose 5-phosphate <=> 5-Phospho-alpha-D-ribose 1-diphosphate. ATP + D-Ribose 5-phosphate <=> AMP + 5-Phospho-alpha-D-ribose 1-diphosphate (R01049, EC 2.7.6.1). Catalysed by ribose-phosphate pyrophosphokinase: PRPS1 (101286401), PRPS2 (101286773), PRPS1L1 (101287276).
* D-Ribose 5-phosphate <=> D-Ribulose 5-phosphate (R01056, EC 5.3.1.6). Catalysed by ribose 5-phosphate isomerase A: RPIA (101282954).
* D-Glyceraldehyde 3-phosphate + Sedoheptulose 7-phosphate <=> D-Erythrose 4-phosphate + D-Fructose 6-phosphate. Sedoheptulose 7-phosphate + D-Glyceraldehyde 3-phosphate <=> D-Erythrose 4-phosphate + D-Fructose 6-phosphate (R08575, EC 2.2.1.2). Catalysed by transaldolase: 101285531, TALDO1 (101285540).
* D-Fructose 6-phosphate <=> D-Fructose 1,6-bisphosphate. D-Fructose 1,6-bisphosphate + H2O <=> D-Fructose 6-phosphate + Orthophosphate (R00762, EC 3.1.3.11). Catalysed by fructose-1,6-bisphosphatase I: FBP1 (101285491), FBP2 (101285747).
* L-2-Aminoadipate <=> 2-Oxoadipate. L-2-Aminoadipate + 2-Oxoglutarate <=> 2-Oxoadipate + L-Glutamate (R01939, EC 2.6.1.39). Catalysed by kynurenine/2-aminoadipate aminotransferase: 101279076, 101279329.
* 2-Oxoadipate <=> Glutaryl-CoA. 2-Oxoadipate + CoA + NAD+ <=> Glutaryl-CoA + CO2 + NADH + H+ (R01933, EC 1.2.1.-). Catalysed by dihydrolipoyl dehydrogenase: DLD; 2-oxoglutarate dehydrogenase E2 component (dihydrolipoamide succinyltransferase): DLST; 2-oxoadipate dehydrogenase E1 component: DHTKD1 (101270888).
* Glutaryl-CoA <=> Crotonoyl-CoA. Glutaryl-CoA + Electron-transferring flavoprotein <=> Crotonoyl-CoA + Reduced electron-transferring flavoprotein + CO2 (R02488, EC 1.3.8.6). Catalysed by glutaryl-CoA dehydrogenase: GCDH (101280245).

The pathway described above: Biosynthesis of secondary metabolites - Orcinus orca (killer whale)
KEGG pathway oor01110
